IEC1907 (opencobra/cobratoolbox): peptide absoprtion
Organism: Homo sapiens
8 reactions and 6 genes.
The model file names no subsystems; reactions are grouped by the subsystem or pathway that their identifiers have in BiGG, VMH, KEGG or MetaCyc, so a group may be only a fragment of its pathway.

1. Hydrolysis of Alanylalanine (ALAALACNc)
   H2O + D-Alanyl-D-alanine <-> 2 L-alanine  (cytosol)
   Genes: CNDP1 or CNDP2

2. hydrolysis of L-Carnosine for uptake (CARNCNc)
   H2O + carnosine <-> beta-alanine + L-histidine  (cytosol)
   Genes: CNDP1 or CNDP2

3. hydrolysis of glycylycine for uptake (GLYGLYCNc)
   H2O + Glycyl-glycine <-> 2 Glycine  (cytosol)
   Genes: CNDP1 or CNDP2

4. hydrolysis of Glycylleucine in the small intestine for cellular uptake (GLYLEUHYDROc), EC 3.4.11.2
   H2O + Glycylleucine <-> L-leucine + Glycine  (cytosol)
   Genes: DPEP1 or CNDP2

5. hydrolysis of Prolylglycine in the small intestine for cellular uptake (GLYPROPRO1c), EC 3.4.13.18
   H2O + Glycylproline <-> Glycine + L-proline  (cytosol)
   Genes: PEPD

6. hydrolysis of glycylsarcosine for uptake (GLYSARCNc)
   H2O + Glycylsarcosine <-> Glycine + Sarcosine  (cytosol)
   Genes: TPP1

7. hydrolysis of glycylproline in the small intestine for cellular uptake (PROGLYPRO1c)
   H2O + L-Prolinylglycine <-> Glycine + L-proline  (cytosol)
   Genes: PEPD

8. hydrolysis of Leucylleucine in the small intestine for cellular uptake (LEULEULAPc), EC 3.4.13
   H2O + Leucylleucine <-> 2 L-leucine  (cytosol)
   Genes: LAP3

Genes: CNDP1, CNDP2, DPEP1, PEPD, TPP1, LAP3